Pathway: Sulfur cycle - Dehalogenimonas sp. WBC-2
KEGG pathway dew01320
Organism: Dehalogenimonas sp. WBC-2 (Prokaryotes > Bacteria > Chloroflexota > Dehalogenimonas)
Derived from the reference map by orthology, which does not show that the pathway is active here.
Class: Pathway map

[Reactions]
  Hydrogen sulfide => L-Cysteine. O-Acetyl-L-serine + Hydrogen sulfide <=> L-Cysteine + Acetate (R00897, EC 2.5.1.47). Catalysed by cysteine synthase: DGWBC_0013, DGWBC_1282.

[Modules complete in this genome]
  Cysteine biosynthesis, serine => cysteine (M00021)
